Alanine and Aspartate Metabolism in Escherichia coli str. K-12 substr. MG1655
Subsystem of iMC1010v2 (hscotthinton/COBRA-Matlab_Metabolic_Modeling_Course), a genome-scale metabolic model of Escherichia coli str. K-12 substr. MG1655. It holds 10 reactions and 11 genes.

reaction | equation | compartment | EC | gene rule | PMID
ALAR: alanine racemase | L-Alanine ⇌ D-Alanine | cytosol | 5.1.1.1 | alr | -
DAAD: D-Amino acid dehydrogenase | D-Alanine + FAD + H2O → FADH2 + Ammonium + Pyruvate | cytosol | 1.4.99.1 | dadA | -
ALATA_L: L-alanine transaminase | 2-Oxoglutarate + L-Alanine ⇌ L-Glutamate + Pyruvate | cytosol | 2.6.1.2 | - | -
ASPTA: aspartate transaminase | 2-Oxoglutarate + L-Aspartate ⇌ L-Glutamate + Oxaloacetate | cytosol | 2.6.1.1 | aspC | -
ALARi: alanine racemase (irreversible) | L-Alanine → D-Alanine | cytosol | 5.1.1.1 | dadX | -
VPAMT: Valine-pyruvate aminotransferase | 3-Methyl-2-oxobutanoate + L-Alanine → Pyruvate + L-Valine | cytosol | 2.6.1.66 | avtA | -
ASNN: L-asparaginase | L-Asparagine + H2O → L-Aspartate + Ammonium | cytosol | 3.5.1.1 | (ansA) or (ansB) or (iaaA) | -
ASNS1: asparagine synthase (glutamine-hydrolysing) | L-Aspartate + ATP + L-Glutamine + H2O → AMP + L-Asparagine + L-Glutamate + H+ + Diphosphate | cytosol | 6.3.5.4 | asnB | -
ASNS2: asparagine synthetase | L-Aspartate + ATP + Ammonium → AMP + L-Asparagine + H+ + Diphosphate | cytosol | 6.3.1.1 | asnA | -
ASPT: L-aspartase | L-Aspartate → Fumarate + Ammonium | cytosol | 4.3.1.1 | aspA | -

Genes: alr, dadX, ansA, ansB, iaaA, asnB, asnA, aspA, aspC, dadA, avtA